D-Alanine metabolism in Clostridioides difficile BJ08
Subsystem of 1224745.3 (emmamglass/PATHGENN), a genome-scale metabolic model of Clostridioides difficile BJ08. It holds 3 reactions and 5 genes.
The model file names no subsystems; reactions are grouped by the subsystem or pathway that their identifiers have in BiGG, VMH, KEGG or MetaCyc, so a group may be only a fragment of its pathway.
Gene identifiers with a prefix, such as cdf:CD630_34630, appear to be sequence matches in KEGG and can belong to other species.

reaction | equation | compartment | EC | gene rule | PMID
ALAR | L-Alanine <-> D-Alanine | cytosol | 5.1.1.1 | cdf:CD630_34630 | -
ALAALAr | ATP + 2 D-Alanine -> Ala-Ala + ADP + Phosphate + H+ | cytosol | 6.3.2.4 | mmn:midi_01206 or cdf:CD630_14080 | -
D-Alanine:poly(ribitol phosphate) ligase (AMP-forming) | (Ribitol phosphate)n + ATP + D-Alanine <-> O-D-Alanyl-poly(ribitol phosphate) + PPi + AMP + H+ | cytosol | 6.1.1.13 | cdc:CD196_2695 or cdc:CD196_2697 | -

Genes: mmn:midi_01206, cdf:CD630_14080, cdc:CD196_2695, cdc:CD196_2697, cdf:CD630_34630